Andres (Talon-Jost/SynCom): 3-hydroxy-4-methyl-anthranilate biosynthesis II
Organism: an organism or community that the file does not name
13 reactions and 3 genes.

1. L-tryptophan:oxygen 2,3-oxidoreductase (decyclizing) (rxn00478_c0), EC 1.13.11.11, 1.13.11.52
   O2 + L-Tryptophan -> N-Formylkynurenine  (cytosol)
   Genes: gnl_DSMZ_unitig_0_quiver_consensus_844451_845338

2. N-Formyl-L-kynurenine amidohydrolase (rxn01437_c0), EC 3.5.1.9
   H2O + N-Formylkynurenine <-> H+ + Formate + L-Kynurenine  (cytosol)
   Genes: gnl_DSMZ_unitig_0_quiver_consensus_843775_844401

3. N-Formylanthranilate amidohydrolase (rxn00729_c0), EC 3.5.1.9
   H2O + Formylanthranilate <-> H+ + Formate + Anthranilate  (cytosol)
   Genes: gnl_DSMZ_unitig_0_quiver_consensus_843775_844401

4. Aryl-formylamine amidohydrolase (rxn03362_c0), EC 3.5.1.9
   H2O + 5-Hydroxy-N-formylkynurenine <-> H+ + Formate + 5-Hydroxykynurenine  (cytosol)
   Genes: gnl_DSMZ_unitig_0_quiver_consensus_843775_844401

5. L-Kynurenine hydrolase (rxn00728_c0), EC 3.7.1.3
   H2O + L-Kynurenine -> H+ + L-Alanine + Anthranilate  (cytosol)
   Genes: gnl_DSMZ_unitig_0_quiver_consensus_4352625_4351483

6. L-Kynurenine,NADPH:oxygen oxidoreductase (3-hydroxylating) (rxn01438_c0), EC 1.14.13.9
   H+ + O2 + NADPH + L-Kynurenine -> H2O + NADP + 3-Hydroxy-L-kynurenine  (cytosol)

7. 3-Hydroxy-L-kynurenine hydrolase (rxn01930_c0), EC 3.7.1.3
   H2O + 3-Hydroxy-L-kynurenine -> H+ + L-Alanine + 3-Hydroxyanthranilate  (cytosol)
   Genes: gnl_DSMZ_unitig_0_quiver_consensus_4352625_4351483

8. Formylkynurenine hydrolase (rxn02767_c0), EC 3.7.1.3
   H2O + N-Formylkynurenine -> H+ + L-Alanine + Formylanthranilate  (cytosol)
   Genes: gnl_DSMZ_unitig_0_quiver_consensus_4352625_4351483

9. 5-hydroxy-L-tryptophan:oxygen 2,3-dioxygenase (indole-decyclizing) (rxn01949_c0), EC 1.13.11.11, 1.13.11.52
   O2 + 5-Hydroxy-L-tryptophan -> 5-Hydroxy-N-formylkynurenine  (cytosol)
   Genes: gnl_DSMZ_unitig_0_quiver_consensus_844451_845338

10. 5-hydroxytryptamine:oxygen 2,3-dioxygenase (indole-decyclizing) (rxn02082_c0), EC 1.13.11.11, 1.13.11.52
   O2 + Serotonin -> Formyl-5-hydroxykynurenamine  (cytosol)
   Genes: gnl_DSMZ_unitig_0_quiver_consensus_844451_845338

11. melatonin:oxygen 2,3-dioxygenase (indole-decyclizing) (rxn02592_c0), EC 1.13.11.11, 1.13.11.52
   O2 + Melatonin -> Formyl-N-acetyl-5-methoxykynurenamine  (cytosol)
   Genes: gnl_DSMZ_unitig_0_quiver_consensus_844451_845338

12. D-tryptophan:oxygen 2,3-oxidoreductase (decyclizing) (rxn05090_c0), EC 1.13.11.11, 1.13.11.52
   O2 + D-Tryptophan -> N-Formyl-D-kynurenine  (cytosol)
   Genes: gnl_DSMZ_unitig_0_quiver_consensus_844451_845338

13. Kynureninase (rxn13182_c0), EC 3.7.1.3
   H2O + 3-Hydroxykynurenine -> H+ + L-Alanine + 3-Hydroxyanthranilate  (cytosol)
   Genes: gnl_DSMZ_unitig_0_quiver_consensus_4352625_4351483

Genes: gnl_DSMZ_unitig_0_quiver_consensus_844451_845338, gnl_DSMZ_unitig_0_quiver_consensus_4352625_4351483, gnl_DSMZ_unitig_0_quiver_consensus_843775_844401